Reactions with no subsystem in Enterobacter cloacae subsp dissolvens SDM
Subsystem of AGORA2 Enterobacter cloacae subsp dissolvens SDM, a genome-scale metabolic model of Enterobacter cloacae subsp dissolvens SDM, version 2.01. It holds 31 reactions and 17 genes.

- ADP [cytosol] + 4 proton [periplasm] + hydrogenphosphate [cytosol] -> ATP [cytosol] + Water [cytosol] + 3 proton [cytosol]. ATP synthase (four protons for one ATP), periplasmatic, no gene assigned.
- 2 proton [cytosol] + 0.5 O2 [cytosol] + Ubiquinol-8 [cytosol] -> Water [cytosol] + 2 proton [periplasm] + Ubiquinone-8 [cytosol]. cytochrome oxidase bd (ubiquinol-8: 2 protons), periplasmatic, no gene assigned.
- Formate [cytosol] + 3 proton [cytosol] + Ubiquinone-8 [cytosol] -> Carbon dioxide [cytosol] + 2 proton [periplasm] + Ubiquinol-8 [cytosol]. formate dehydrogenase (quinone-8: 2 protons), periplasmatic, no gene assigned.
- Reduced FMN + Isethionic acid + O2 -> FMN + glycolaldehyde + Water + proton + Sulfite in the cytosol. FMNH2-dependent monooxygenase (EC 1.14.14.5), encoded by WP_014831304.1 or A3UG_RS07835.
- Reduced FMN + methanesulfonate + O2 -> formaldehyde + FMN + Water + proton + Sulfite in the cytosol. FMNH2-dependent monooxygenase (methanesulfonate) (EC 1.14.14.34, 1.14.14.5, 1.14.14.), encoded by A3UG_RS07835 or WP_014831304.1.
- ethanesulfonate + Reduced FMN + O2 -> Acetaldehyde + FMN + Water + proton + Sulfite in the cytosol. FMNH2-dependent monooxygenase (ethanesulfonate), encoded by A3UG_RS07835 or WP_014831304.1.
- butanesulfonate + Reduced FMN + O2 -> Butanal + FMN + Water + proton + Sulfite in the cytosol. FMNH2-dependent monooxygenase (butanesulfonate) (EC 1.14.14.5), encoded by A3UG_RS07835 or WP_014831304.1.
- Reduced FMN + hexanesulfonate + O2 -> FMN + Water + proton + hexanal + Sulfite in the cytosol. FMN-dependent monooxygenase (hexanesulfonate), encoded by WP_014831304.1 or A3UG_RS07835.
- Reduced FMN + O2 + sulfoacetate -> FMN + glyoxylate + Water + proton + Sulfite in the cytosol. FMNH2-dependent monooxygenase (sulfoacetate), encoded by A3UG_RS07835 or WP_014831304.1.
- 2 Fe2+ + proton + Nicotinamide adenine dinucleotide <-> 2 Fe3+ + Nicotinamide adenine dinucleotide - reduced in the cytosol. Fe2 NAD oxidoreductase, encoded by A3UG_RS07075.
- 0.0030965 10-Formyltetrahydrofolate + 0.0030965 2-Demethylmenaquinone 8 + 0.0030965 5-Methyltetrahydrofolate + 0.0030965 acyl carrier protein + 0.025011 Peptidoglycan polymer (n subunits) + 0.0030965 Adenosylcobalamin + 0.42793 L-alanine + 0.0030965 S-Adenosyl-L-methionine + 0.2467 L-arginine + 0.20083 L-asparagine + 0.20083 L-aspartate + 40.1102 ATP + 0.0030965 calcium(2+) + 0.0030965 Chloride + 0.010648 cardiolipin (tetraoctadecanoyl, n-C18:0) + 0.010648 cardiolipin (14-methyl-hexadecanoyl, anteiso-C17) + 0.010648 cardiolipin (15-methyl-hexadecanoyl, iso-C17) + 0.0030965 Coenzyme A + 0.0030965 Co2+ + 0.025011 core oligosaccharide lipid A + 0.084104 CTP + 0.0030965 Cu2+ + 0.076147 L-cysteine + 0.014386 dATP + 0.017654 dCTP + 0.017654 dGTP + DNA replication + 0.02504 dTDP-L-rhamnose + 0.014386 dTTP + 0.0030965 Flavin adenine dinucleotide oxidized + 0.0030965 Fe2+ + 0.0030965 Fe3+ + 0.21909 L-glutamine + 0.21909 L-glutamate + 0.50987 Glycine + 0.0030965 Reduced glutathione + 0.13541 GTP + 35.5403 Water + 0.079264 L-histidine + 0.2418 L-isoleucine + 0.0030965 potassium + 0.02504 KDO(2)-lipid IV(A) with laurate + 0.37539 L-leucine + 0.28544 L-lysine + 0.1278 L-methionine + 0.0030965 magnesium + 0.0030965 Mn2+ + 0.0030965 Menaquinone 8 + 0.0030965 Nicotinamide adenine dinucleotide + 0.0030965 Nicotinamide adenine dinucleotide phosphate + 0.010648 phosphatidylethanolamine (dioctadecanoyl, n-C18:0) + 0.010648 Phosphatidylethanolamine (14-methyl-hexadecanoyl, anteiso-C17) + 0.010648 Phosphatidylethanolamine (15-methyl-hexadecanoyl, iso-C17) + 0.010648 Phosphatidylglycerol (dioctadecanoyl, n-C18:0) + 0.010648 Phosphatidylglycerol (14-methyl-hexadecanoyl, anteiso-C17) + 0.010648 Phosphatidylglycerol (15-methyl-hexadecanoyl, iso-C17) + 0.15452 L-phenylalanine + 0.0030965 Protoheme + 0.18435 L-proline + Protein biosynthesis + 0.0030965 Putrescine + 0.0030965 Pyridoxal 5-phosphate + 0.0030965 Ubiquinone-8 + 0.0030965 Riboflavin + RNA transcription + 0.17946 L-serine + 0.0030965 Siroheme + 0.0030965 sulfate + 0.0030965 Spermidine + 0.0030965 5,6,7,8-Tetrahydrofolate + 0.0030965 Thiamine diphosphate + 0.21107 L-threonine + 0.047202 L-tryptophan + 0.12068 L-tyrosine + 0.025011 Undecaprenyl diphosphate + 0.090832 UTP + 0.35223 L-valine + 0.0030965 Zinc -> 0.025011 Peptidoglycan polymer (n-1 subunits) + 40 ADP + 0.0030965 apoprotein + Produced biomass + 0.0030965 Cobinamide + 0.0030965 5,6-Dimethylbenzimidazole + 40 proton + 39.9969 hydrogenphosphate + 0.4846 Diphosphate in the cytosol. bio1, no gene assigned.
- proton + Nicotinamide adenine dinucleotide - reduced + Riboflavin -> Nicotinamide adenine dinucleotide + Reduced riboflavin in the cytosol. flavin reductase (NAD) (EC 1.5.1.36, 1.5.1.41), encoded by A3UG_RS05610.
- Reduced ferredoxin + Nicotinamide adenine dinucleotide phosphate -> Oxidized ferredoxin + proton + Nicotinamide adenine dinucleotide phosphate - reduced in the cytosol. frdo (EC 1.18.1.2), encoded by WP_014833761.1 or A3UG_RS22830.
- Hydrogen [cytosol] + 2 proton [cytosol] + Ubiquinone-8 [cytosol] -> 2 proton [periplasm] + Ubiquinol-8 [cytosol]. hydrogenase (ubiquinone-8: 2 protons), periplasmatic, no gene assigned.
- proton + Nicotinamide adenine dinucleotide - reduced + Ubiquinone-8 -> Nicotinamide adenine dinucleotide + Ubiquinol-8 in the cytosol. NADH dehydrogenase (ubiquinone-8 ) (EC 1.6.5.3), encoded by A3UG_RS08810 or WP_014831460.1.
- 4.5 proton [cytosol] + Nicotinamide adenine dinucleotide - reduced [cytosol] + Ubiquinone-8 [cytosol] -> 3.5 proton [periplasm] + Nicotinamide adenine dinucleotide [cytosol] + Ubiquinol-8 [cytosol]. NADH dehydrogenase (ubiquinone-8 & 3.5 protons), periplasmatic, no gene assigned.
- 2 proton [cytosol] + Nitrate [cytosol] + Ubiquinol-8 [cytosol] -> Water [cytosol] + 2 proton [periplasm] + Nitrite [cytosol] + Ubiquinone-8 [cytosol]. Nitrate reductase (Ubiquinol-8), periplasmatic, no gene assigned.
- 5 proton + 3 Nicotinamide adenine dinucleotide - reduced + Nitrite -> 2 Water + 3 Nicotinamide adenine dinucleotide + Ammonium in the cytosol. nitrite Reductase (NADH) (EC 1.7.1.15), encoded by 1104326.3.1227_52.peg or 1104326.3.1228_49.peg or 1104326.3.4527_49.peg.
- 5 proton + 3 Nicotinamide adenine dinucleotide phosphate - reduced + Nitrite -> 2 Water + 3 Nicotinamide adenine dinucleotide phosphate + Ammonium in the cytosol. Nitrite reductase (NADP) (EC 1.7.1.4), encoded by 1104326.3.1227_52.peg or 1104326.3.1228_49.peg or 1104326.3.4527_49.peg.
- Glycerol 3-phosphate + Chinone <-> Dihydroxyacetone phosphate + Hydroquinone in the cytosol. sn-glycerol 3-phosphate:quinone oxidoreductase, encoded by WP_014833570.1 or WP_014830171.1.
- 4 proton [cytosol] + Menaquinol 8 [cytosol] + 0.5 O2 [cytosol] -> Water [cytosol] + 4 proton [periplasm] + Menaquinone 8 [cytosol]. Cytochrome oxidase, proton pump (Menaquinol), periplasmatic, no gene assigned.
- proton + Menaquinone 8 + Nicotinamide adenine dinucleotide - reduced -> Menaquinol 8 + Nicotinamide adenine dinucleotide in the cytosol. NADH dehydrogenase (menaquinone-8 & 0 protons) (EC 1.6.5.3), encoded by WP_014831460.1 or A3UG_RS08810.
- 2 proton [cytosol] + Menaquinol 8 [cytosol] + 0.5 O2 [cytosol] -> Water [cytosol] + 2 proton [periplasm] + Menaquinone 8 [cytosol]. cytochrome oxidase bd (menaquinol-8: 2 protons), periplasmatic, no gene assigned.
- Dimethyl sulfoxide + Menaquinol 8 -> Dimethyl sulfide + Water + Menaquinone 8 in the cytosol. Dimethyl sulfoxide reductase (Menaquinol 8) (EC 1.8.5.3), encoded by A3UG_RS07660 and A3UG_RS07650 and (A3UG_RS07655 or A3UG_RS10375).
- Dimethyl sulfoxide [periplasm] + Menaquinol 8 [cytosol] -> Dimethyl sulfide [periplasm] + Water [periplasm] + Menaquinone 8 [cytosol]. Dimethyl sulfoxide reductase (Menaquinol), periplasmatic, no gene assigned.
- 2 proton [cytosol] + Menaquinol 8 [cytosol] + Nitrate [cytosol] -> Water [cytosol] + 2 proton [periplasm] + Menaquinone 8 [cytosol] + Nitrite [cytosol]. Nitrate reductase (Menaquinol-8), periplasmatic, no gene assigned.
- proton + Menaquinol 8 + Trimethylamine N-oxide -> Water + Menaquinone 8 + trimethylamine in the cytosol. Trimethylamine N-oxide reductase (menaquinol 8) (EC 1.6.6.9), encoded by A3UG_RS07650 and (A3UG_RS10375 or A3UG_RS07655) and A3UG_RS07660.
- 2-Demethylmenaquinol 8 + Dimethyl sulfoxide -> 2-Demethylmenaquinone 8 + Dimethyl sulfide + Water in the cytosol. Dimethyl sulfoxide reductase (Demethylmenaquinol 8) (EC 1.8.5.3), encoded by A3UG_RS07660 and (A3UG_RS07655 or A3UG_RS10375) and A3UG_RS07650.
- 2-Demethylmenaquinone 8 + proton + Nicotinamide adenine dinucleotide - reduced -> 2-Demethylmenaquinol 8 + Nicotinamide adenine dinucleotide in the cytosol. NADH dehydrogenase (demethylmenaquinone-8 & 0 protons) (EC 1.6.5.3), encoded by A3UG_RS08810 or WP_014831460.1.
- 2-Demethylmenaquinol 8 [cytosol] + Dimethyl sulfoxide [periplasm] -> 2-Demethylmenaquinone 8 [cytosol] + Dimethyl sulfide [periplasm] + Water [periplasm]. Dimethyl sulfoxide reductase (2-demethylmenaquinone), periplasmatic, no gene assigned.
- 2-Demethylmenaquinol 8 + proton + Trimethylamine N-oxide -> 2-Demethylmenaquinone 8 + Water + trimethylamine in the cytosol. Trimethylamine N-oxide reductase (demethylmenaquinol 8) (EC 1.6.6.9), encoded by (A3UG_RS10375 or A3UG_RS07655) and A3UG_RS07650 and A3UG_RS07660.

Genes: A3UG_RS07660, A3UG_RS07650, A3UG_RS07655, A3UG_RS10375, WP_014831304.1, A3UG_RS07835, A3UG_RS07075, A3UG_RS05610, WP_014833761.1, A3UG_RS22830, WP_014831460.1, A3UG_RS08810, 1104326.3.1227_52.peg, 1104326.3.1228_49.peg, 1104326.3.4527_49.peg, WP_014833570.1, WP_014830171.1